One subsystem of EMBL GEMs Enterococcus mundtii QU 25 QU25, a genome-scale metabolic model of Enterococcus mundtii QU 25 QU25: 81 reactions and 70 genes.
The model file names no subsystems; reactions are grouped by the subsystem or pathway that their identifiers have in BiGG, VMH, KEGG or MetaCyc, so a group may be only a fragment of its pathway.

reaction | equation | compartment | EC | gene rule | PMID
S-Propane-1,2-diol facilitated transport | (S)-Propane-1,2-diol [extracellular space] ⇌ (S)-Propane-1,2-diol [cytosol] | several | - | - | -
Lacaldehyde reductase (S-propane-1,2-diol forming) | H+ + L-Lactaldehyde + NADH ⇌ (S)-Propane-1,2-diol + NAD+ | cytosol | 1.1.1.77 | WP_023519044.1 | -
5-dehydro-D-gluconate reductase | 5-Dehydro-D-gluconate + H+ + NADPH ⇌ D-Gluconate + NADP+ | cytosol | 1.1.1.69 | WP_023518964.1 | -
Gluconokinase | ATP + D-Gluconate → 6-Phospho-D-gluconate + ADP + H+ | cytosol | 2.7.1.12 | WP_041684534.1 | -
Arbutin 6-phosphate glucohydrolase | Arbutin 6-phosphate + H2O → D-Glucose 6-phosphate + Hydroquinone | cytosol | 3.2.1.86 | WP_010734539.1 or WP_010734697.1 or EM4838_RS01295 [WP_023519112_1] or WP_023520006.1 | -
Phosphoglucomutase | D-Glucose 1-phosphate ⇌ D-Glucose 6-phosphate | cytosol | 5.4.2.5 | WP_010734725.1 or WP_010735243.1 or WP_010736078.1 or WP_023519827.1 | -
Alpha,alpha-trehalose-phosphate synthase (UDP-forming) | D-Glucose 6-phosphate + UDPglucose → H+ + Alpha,alpha'-Trehalose 6-phosphate + UDP | cytosol | 2.4.1.15 | - | -
Trehalose-6-phosphate hydrolase | H2O + Alpha,alpha'-Trehalose 6-phosphate → D-Glucose 6-phosphate + D-Glucose | cytosol | 3.2.1.93 | WP_023519034.1 or treC [WP_023519084_1] | -
Xylose isomerase | D-Glucose ⇌ D-Fructose | cytosol | 5.3.1.5 | WP_023520550.1 | -
Hexokinase (D-fructose:ATP) | ATP + D-Fructose → ADP + D-Fructose 6-phosphate + H+ | cytosol | 2.7.1.4 | WP_023520469.1 | -
D-fructose 6-phosphate phosphatase | D-Fructose 6-phosphate + H2O → D-Fructose + Phosphate | cytosol | - | WP_023519054.1 | -
Mannitol-1-phosphate 5-dehydrogenase | D-Mannitol 1-phosphate + NAD+ ⇌ D-Fructose 6-phosphate + H+ + NADH | cytosol | 1.1.1.17 | WP_023520280.1 | -
Mannose-6-phosphate isomerase | D-Mannose 6-phosphate ⇌ D-Fructose 6-phosphate | cytosol | 5.3.1.8 | WP_023520293.1 | -
N-acetylmuramate 6-phosphate hydrolase | N-acetylmuramate 6-phosphate + H2O → N-Acetyl-D-glucosamine 6-phosphate + D-Lactate | cytosol | 4.2.1.126 | WP_023520118.1 | -
N-acetylglucosamine-6-phosphate deacetylase | N-Acetyl-D-glucosamine 6-phosphate + H2O → Acetate + D-Glucosamine 6-phosphate | cytosol | 3.5.1.25 | WP_010735705.1 | -
Glucosamine-6-phosphate deaminase | D-Glucosamine 6-phosphate + H2O → D-Fructose 6-phosphate + Ammonium | cytosol | 3.5.99.6 | nagB [WP_023520342_1] | -
N-acetylmannosamine 6-phosphate epimerase | N-Acetyl-D-mannosamine 6-phosphate ⇌ N-Acetyl-D-glucosamine 6-phosphate | cytosol | 5.1.3.9 | WP_019722477.1 | -
N-Acetylneuraminate lyase | N-Acetylneuraminate → N-Acetyl-D-mannosamine + Pyruvate | cytosol | 4.1.3.3 | - | -
N-acetyl-D-mannosamine kinase | N-Acetyl-D-mannosamine + ATP → N-Acetyl-D-mannosamine 6-phosphate + ADP + H+ | cytosol | 2.7.1.60 | hprK [WP_010734928_1] or WP_023520551.1 | -
Alcohol dehydrogenase (glycerol) | D-Glyceraldehyde + H+ + NADH ⇌ Glycerol + NAD+ | cytosol | 1.1.1.72 | WP_023519148.1 | -
Glycerol kinase | ATP + Glycerol → ADP + Glycerol 3-phosphate + H+ | cytosol | 2.7.1.30 | WP_023519042.1 | -
Glycerol-3-phosphate dehydrogenase (NADP) | Glycerol 3-phosphate + NADP+ ⇌ Dihydroxyacetone phosphate + H+ + NADPH | cytosol | 1.1.1.94 | WP_010736124.1 | -
Rhamnulose-1-phosphate aldolase | L-Rhamnulose 1-phosphate ⇌ Dihydroxyacetone phosphate + L-Lactaldehyde | cytosol | 4.1.2.19 | WP_023519046.1 | -
Tagatose-bisphosphate aldolase | D-Tagatose 1,6-biphosphate ⇌ Dihydroxyacetone phosphate + Glyceraldehyde 3-phosphate | cytosol | 4.1.2.40 | WP_023519106.1 | -
Lactaldehyde dehydrogenase | H2O + L-Lactaldehyde + NAD+ → 2 H+ + L-Lactate + NADH | cytosol | 1.2.1.22 | WP_023519148.1 | -
Glycerol-3-phosphatase | Glycerol 3-phosphate + H2O → Glycerol + Phosphate | cytosol | 3.1.3.21 | WP_023519054.1 | -
Allantoate amidohydrolase | Allantoate + 2 H+ + 2 H2O → CO2 + 2 Ammonium + (-)-Ureidoglycolate | cytosol | 3.5.3.9 | - | -
Altronate hydrolase | D-Altronate → 2-Dehydro-3-deoxy-D-gluconate + H2O | cytosol | 4.2.1.7 | WP_023520463.1 | -
2-dehydro-3-deoxygluconokinase | 2-Dehydro-3-deoxy-D-gluconate + ATP → 2-Dehydro-3-deoxy-D-gluconate 6-phosphate + ADP + H+ | cytosol | 2.7.1.45 | WP_010736578.1 | -
L-fucose isomerase | D Arabinose ⇌ D-Ribulose | cytosol | 5.3.1.3 | WP_023518927.1 | -
L-arabinose isomerase | L-Arabinose ⇌ L-Ribulose | cytosol | 5.3.1.4 | WP_023519951.1 | -
L-ribulokinase (L-ribulose) | ATP + L-Ribulose → ADP + H+ + L-Ribulose 5-phosphate | cytosol | 2.7.1.16 | WP_051377621.1 | -
L-ribulose-phosphate 4-epimerase | L-Ribulose 5-phosphate ⇌ D-Xylulose 5-phosphate | cytosol | 5.1.3.4 | WP_023519952.1 | -
Arginine deiminase | L-Arginine + H2O → L-Citrulline + Ammonium | cytosol | 3.5.3.6 | WP_023519858.1 | -
L-ascorbate 6-phosphate lactonase | L-ascorbate-6-phosphate + H2O → 3-keto-L-gulonate-6-phosphate + H+ | cytosol | 3.1.1.- | WP_023520068.1 | -
3-keto-L-gulonate 6-phosphate decarboxylase | 3-keto-L-gulonate-6-phosphate + H+ → CO2 + L-Xylulose 5-phosphate | cytosol | 4.1.1.85 | WP_010734823.1 | -
L-xylulose 5-phosphate 3-epimerase | L-Xylulose 5-phosphate → L-Ribulose 5-phosphate | cytosol | 5.1.3.22 | WP_023519952.1 or WP_041684260.1 | -
6-phospho-beta-glucosidase | H2O + 6pgg c → D-Glucose 6-phosphate + D-Glucose | cytosol | - | WP_010734539.1 or WP_023520006.1 | -
Cytidine hydrolase | Cytidine + H2O → Cytosine + D-Ribose | cytosol | 3.2.2.8 | WP_010734878.1 | -
Ribokinase | ATP + D-Ribose → ADP + H+ + Alpha-D-Ribose 5-phosphate | cytosol | 2.7.1.15 | WP_023520292.1 | -
Phosphopentomutase | Alpha-D-Ribose 1-phosphate ⇌ Alpha-D-Ribose 5-phosphate | cytosol | 5.4.2, 5.4.2.2, 5.4.2.7 | WP_023518897.1 | -
Ribose 5-phosphate phosphatase | H2O + Alpha-D-Ribose 5-phosphate → Phosphate + D-Ribose | cytosol | - | WP_023519054.1 | -
Deoxyribokinase | ATP + Deoxyribose → 2-Deoxy-D-ribose 5-phosphate + ADP + H+ | cytosol | 2.7.1.15 | WP_023520292.1 | -
Deoxyribose-phosphate aldolase | 2-Deoxy-D-ribose 5-phosphate → Acetaldehyde + Glyceraldehyde 3-phosphate | cytosol | 4.1.2.4 | WP_023518895.1 | -
Phosphopentomutase 2 (deoxyribose) | 2-Deoxy-D-ribose 1-phosphate ⇌ 2-Deoxy-D-ribose 5-phosphate | cytosol | 5.4.2.7 | WP_023518897.1 | -
Fatty acid oxidation (Butanoyl-CoA ) | Butanoyl-CoA + FAD + H2O + NAD+ → Acetoacetyl-CoA + FADH2 + H+ + NADH | cytosol | - | - | -
Beta-fructofuranosidase | H2O + Sucrose 6-phosphate → D-Fructose + D-Glucose 6-phosphate | cytosol | 3.2.1.26 | WP_023520432.1 | -
Fructose-1-phosphate kinase | ATP + D-Fructose 1-phosphate → ADP + D-Fructose 1,6-bisphosphate + H+ | cytosol | 2.7.1.56 | WP_010735258.1 or pfkB [WP_023519103_1] | -
Aldose-1-epimerase | Beta D-Galactose → D-Galactose | periplasm | 5.1.3.3 | EM4838_RS01480 [WP_023519140_1] | -
A-galactosidase (melibiose) | H2O + Melibiose → D-Galactose + D-Glucose | cytosol | 3.2.1.22 | WP_023519787.1 | -
Galactokinase | ATP + D-Galactose ⇌ ADP + Alpha-D-Galactose 1-phosphate + H+ | cytosol | 2.7.1.6 | EM4838_RS01475 [WP_010736263_1] | -
Glucuronate isomerase (D-glucuronate) | D-Glucuronate ⇌ D-Fructuronate | cytosol | 5.3.1.12 | WP_010734170.1 | -
Glucuronate isomerase (D-galacturonate) | D-Galacturonate ⇌ D-Tagaturonate | cytosol | 5.3.1.12 | WP_010734170.1 | -
Tagaturonate reductase | D-Altronate + NAD+ ⇌ H+ + NADH + D-Tagaturonate | cytosol | 1.1.1.58 | WP_041684313.1 | -
L-idonate 5-dehydrogenase | 5-Dehydro-D-gluconate + H+ + NADH ⇌ L-Idonate + NAD+ | cytosol | 1.1.1.366 | - | -
Ketoinositol reductase | Myo-Inositol + NADP+ ⇌ H+ + NADPH + 2-Inosose | cytosol | - | WP_023519511.1 | -
B-galactosidase | H2O + Lactose → D-Galactose + D-Glucose | cytosol | 3.2.1.23 | WP_023519786.1 | -
2-O-alpha-mannosyl-6-phosphate-D-glycerate hydrolase | H2O + 2(alpha-D-Mannosyl-6-phosphate)-D-glycerate → (R)-Glycerate + D-Mannose 6-phosphate | cytosol | 3.2.1.170 | WP_023520322.1 | -
Mannose 6-phosphate phosphatase | H2O + D-Mannose 6-phosphate → D-Mannose + Phosphate | cytosol | - | WP_023519054.1 | -
Hexokinase (D-mannose:ATP) | ATP + D-Mannose → ADP + H+ + D-Mannose 6-phosphate | cytosol | 2.7.1.7 | - | -
Phosphomannomutase | D-Mannose 1-phosphate ⇌ D-Mannose 6-phosphate | cytosol | 5.4.2.8 | WP_023520003.1 | -
Maltodextrin glucosidase (maltoheptaose) | H2O + Maltoheptaose → D-Glucose + Maltohexaose | cytosol | 3.2.1.20 | WP_023519034.1 or WP_023519692.1 | -
Maltodextrin glucosidase (maltohexaose) | H2O + Maltohexaose → D-Glucose + Maltopentaose | cytosol | 3.2.1.20 | WP_023519034.1 or WP_023519692.1 | -
Maltodextrin glucosidase (maltopentaose) | H2O + Maltopentaose → D-Glucose + Maltotetraose | cytosol | 3.2.1.74 | WP_023519034.1 or WP_023519692.1 | -
Maltodextrin glucosidase (maltotetraose) | H2O + Maltotetraose → D-Glucose + Maltotriose | cytosol | - | WP_023519034.1 or WP_023519692.1 | -
Maltodextrin glucosidase (maltotriose) | H2O + Maltotriose → D-Glucose + Maltose | cytosol | 3.2.1.20 | WP_023519034.1 or WP_023519692.1 | -
2-Oxobutanoate formate lyase | 2-Oxobutanoate + CoA → Formate + Propanoyl-CoA | cytosol | 2.3.1.54 | WP_010735732.1 or (WP_010735732.1 and WP_023519492.1) | -
Pyruvate synthase | 2-Oxobutanoate + CoA + Ferredoxin (oxidized form 4:2) ⇌ CO2 + H+ + Propanoyl-CoA + Ferredoxin (reduced form 4:2) | cytosol | - | - | -
3-methyl-2-oxopentanoate dehydrogenase (ferredoxin) | (S)-3-Methyl-2-oxopentanoate + CoA + Ferredoxin (oxidized form 4:2) ⇌ CO2 + H+ + 2-Methylbutanoyl-CoA + Ferredoxin (reduced form 4:2) | cytosol | - | - | -
Phosphate acetyltransferase | Phosphate + Propanoyl-CoA → CoA + Propanoyl phosphate | cytosol | 2.3.1.8 | pta [WP_010734762_1] | -
Propionate kinase | ADP + Propanoyl phosphate ⇌ ATP + Propionate (n-C3:0) | cytosol | 2.7.2.15 | WP_023520440.1 | -
Acetate-CoA ligase (ADP-forming) | ATP + CoA + Propionate (n-C3:0) → ADP + Phosphate + Propanoyl-CoA | cytosol | 6.2.1.13 | - | -
Phosphofructokinase | ATP + D-Tagatose 6-phosphate → ADP + H+ + D-Tagatose 1,6-biphosphate | cytosol | 2.7.1.56 | WP_023519838.1 or pfkA [WP_034691339_1] | -
Phosphoglycolate phosphatase | 2-Phosphoglycolate + H2O → Glycolate + Phosphate | cytosol | 3.1.3.18 | WP_010734240.1 or WP_010736078.1 or WP_023519783.1 | -
L-rhamnose isomerase | L-Rhamnose ⇌ L-Rhamnulose | cytosol | 5.3.1.14 | WP_023519047.1 | -
Rhamnulokinase | ATP + L-Rhamnulose → ADP + H+ + L-Rhamnulose 1-phosphate | cytosol | 2.7.1.5 | WP_023519048.1 | -
Sucrose hydrolyzing enzyme | H2O + Sucrose → D-Fructose + D-Glucose | cytosol | 3.2.1.48 | WP_023519034.1 or WP_023520432.1 | -
UDPglucose 4-epimerase | UDPglucose ⇌ UDPgalactose | cytosol | 5.1.3.2 | WP_010735151.1 or WP_010735164.1 or WP_023519382.1 | -
Uridine hydrolase | H2O + Uridine → D-Ribose + Uracil | cytosol | 3.2.2.3 | WP_010734878.1 | -
Xylose isomerase | D-Xylose ⇌ D-Xylulose | cytosol | 5.3.1.5 | WP_023520550.1 | -
Xylulokinase | ATP + D-Xylulose → ADP + H+ + D-Xylulose 5-phosphate | cytosol | 2.7.1.17 | WP_023520547.1 | -

Subsystem: Alternate Carbon Metabolism